# Arf-GAP with coiled-coil, ANK repeat and PH domain-containing protein 1 (gene ACAP1, UniProt Q15027, HMDBP08327, locus 17p13.1); also called Centaurin-beta-1, Cnt-b1 (part 3 of 12)

Organism: Homo sapiens

## Associated metabolites
PA(18:2(10E,12Z)+=O(9)/i-13:0); PA(18:2(10E,12Z)+=O(9)/i-14:0); PA(18:2(10E,12Z)+=O(9)/i-15:0); PA(18:2(10E,12Z)+=O(9)/i-16:0); PA(18:2(10E,12Z)+=O(9)/i-17:0); PA(18:2(10E,12Z)+=O(9)/i-18:0); PA(18:2(10E,12Z)+=O(9)/i-19:0); PA(18:2(10E,12Z)+=O(9)/i-20:0); PA(18:2(10E,12Z)+=O(9)/i-21:0); PA(18:2(10E,12Z)+=O(9)/i-22:0); PA(18:2(10E,12Z)+=O(9)/i-24:0); PA(18:2(10E,12Z)+=O(9)/P-16:0); PA(18:2(9Z,11E)+=O(13)/10:0); PA(18:2(9Z,11E)+=O(13)/12:0); PA(18:2(9Z,11E)+=O(13)/13:0); PA(18:2(9Z,11E)+=O(13)/14:0); PA(18:2(9Z,11E)+=O(13)/14:1(9Z)); PA(18:2(9Z,11E)+=O(13)/15:0); PA(18:2(9Z,11E)+=O(13)/16:0); PA(18:2(9Z,11E)+=O(13)/16:1(9Z)); PA(18:2(9Z,11E)+=O(13)/17:0); PA(18:2(9Z,11E)+=O(13)/18:0); PA(18:2(9Z,11E)+=O(13)/18:1(11Z)); PA(18:2(9Z,11E)+=O(13)/18:1(9Z)); PA(18:2(9Z,11E)+=O(13)/18:2(9Z,11Z)); PA(18:2(9Z,11E)+=O(13)/18:2(9Z,12Z)); PA(18:2(9Z,11E)+=O(13)/18:3(6Z,9Z,12Z)); PA(18:2(9Z,11E)+=O(13)/18:3(9Z,12Z,15Z)); PA(18:2(9Z,11E)+=O(13)/18:4(6Z,9Z,12Z,15Z)); PA(18:2(9Z,11E)+=O(13)/19:0); PA(18:2(9Z,11E)+=O(13)/19:2(10Z,13Z)); PA(18:2(9Z,11E)+=O(13)/20:0); PA(18:2(9Z,11E)+=O(13)/20:1(11Z)); PA(18:2(9Z,11E)+=O(13)/20:2(11Z,14Z)); PA(18:2(9Z,11E)+=O(13)/20:3(5Z,8Z,11Z)); PA(18:2(9Z,11E)+=O(13)/20:3(8Z,11Z,14Z)); PA(18:2(9Z,11E)+=O(13)/20:4(5Z,8Z,11Z,14Z)); PA(18:2(9Z,11E)+=O(13)/20:4(8Z,11Z,14Z,17Z)); PA(18:2(9Z,11E)+=O(13)/20:5(5Z,8Z,11Z,14Z,17Z)); PA(18:2(9Z,11E)+=O(13)/21:0); PA(18:2(9Z,11E)+=O(13)/22:0); PA(18:2(9Z,11E)+=O(13)/22:1(13Z)); PA(18:2(9Z,11E)+=O(13)/22:2(13Z,16Z)); PA(18:2(9Z,11E)+=O(13)/22:4(7Z,10Z,13Z,16Z)); PA(18:2(9Z,11E)+=O(13)/22:5(4Z,7Z,10Z,13Z,16Z)); PA(18:2(9Z,11E)+=O(13)/22:5(7Z,10Z,13Z,16Z,19Z)); PA(18:2(9Z,11E)+=O(13)/22:6(4Z,7Z,10Z,13Z,16Z,19Z)); PA(18:2(9Z,11E)+=O(13)/24:0); PA(18:2(9Z,11E)+=O(13)/24:1(15Z)); PA(18:2(9Z,11E)+=O(13)/2:0); PA(18:2(9Z,11E)+=O(13)/8:0); PA(18:2(9Z,11E)+=O(13)/a-13:0); PA(18:2(9Z,11E)+=O(13)/a-15:0); PA(18:2(9Z,11E)+=O(13)/a-17:0); PA(18:2(9Z,11E)+=O(13)/a-21:0); PA(18:2(9Z,11E)+=O(13)/a-25:0); PA(18:2(9Z,11E)+=O(13)/i-12:0); PA(18:2(9Z,11E)+=O(13)/i-13:0); PA(18:2(9Z,11E)+=O(13)/i-14:0); PA(18:2(9Z,11E)+=O(13)/i-15:0); PA(18:2(9Z,11E)+=O(13)/i-16:0); PA(18:2(9Z,11E)+=O(13)/i-17:0); PA(18:2(9Z,11E)+=O(13)/i-18:0); PA(18:2(9Z,11E)+=O(13)/i-19:0); PA(18:2(9Z,11E)+=O(13)/i-20:0); PA(18:2(9Z,11E)+=O(13)/i-21:0); PA(18:2(9Z,11E)+=O(13)/i-22:0); PA(18:2(9Z,11E)+=O(13)/i-24:0); PA(18:2(9Z,11E)+=O(13)/P-16:0); PA(18:2(9Z,11Z)/18:1(12Z)-2OH(9,10)); PA(18:2(9Z,11Z)/18:1(12Z)-O(9S,10R)); PA(18:2(9Z,11Z)/18:1(9Z)-O(12,13)); PA(18:2(9Z,11Z)/18:2(10E,12Z)+=O(9)); PA(18:2(9Z,11Z)/18:2(9Z,11E)+=O(13)); PA(18:2(9Z,11Z)/18:3(10,12,15)-OH(9)); PA(18:2(9Z,11Z)/18:3(9,11,15)-OH(13)); PA(18:2(9Z,11Z)/20:3(5Z,11Z,14Z)-O(8,9)); PA(18:2(9Z,11Z)/20:3(5Z,8Z,11Z)-O(14R,15S)); PA(18:2(9Z,11Z)/20:3(5Z,8Z,14Z)-O(11S,12R)); PA(18:2(9Z,11Z)/20:3(6,8,11)-OH(5)); PA(18:2(9Z,11Z)/20:3(8Z,11Z,14Z)-2OH(5,6)); PA(18:2(9Z,11Z)/20:3(8Z,11Z,14Z)-O(5,6)); PA(18:2(9Z,11Z)/20:4(5E,8Z,12Z,14Z)-OH(11R)); PA(18:2(9Z,11Z)/20:4(5Z,7E,11Z,14Z)-OH(9)); PA(18:2(9Z,11Z)/20:4(5Z,8Z,10E,14Z)-OH(12S)); PA(18:2(9Z,11Z)/20:4(5Z,8Z,11Z,13E)+=O(15)); PA(18:2(9Z,11Z)/20:4(5Z,8Z,11Z,13E)-OH(15S)); PA(18:2(9Z,11Z)/20:4(5Z,8Z,11Z,14Z)-OH(16R)); PA(18:2(9Z,11Z)/20:4(5Z,8Z,11Z,14Z)-OH(17)); PA(18:2(9Z,11Z)/20:4(5Z,8Z,11Z,14Z)-OH(18R)); PA(18:2(9Z,11Z)/20:4(5Z,8Z,11Z,14Z)-OH(19S)); PA(18:2(9Z,11Z)/20:4(5Z,8Z,11Z,14Z)-OH(20)); PA(18:2(9Z,11Z)/20:4(6E,8Z,11Z,13E)-2OH(5S,15S)); PA(18:2(9Z,11Z)/20:4(6E,8Z,11Z,14Z)+=O(5)); PA(18:2(9Z,11Z)/20:4(6E,8Z,11Z,14Z)-OH(5S)); PA(18:2(9Z,11Z)/20:4(6Z,8E,10E,14Z)-2OH(5S,12R)); PA(18:2(9Z,11Z)/20:4(7E,9E,11Z,13E)-3OH(5S,6R,15S)); PA(18:2(9Z,11Z)/20:4(8Z,11Z,14Z,17Z)-2OH(5S,6R)); PA(18:2(9Z,11Z)/20:5(5Z,8Z,10E,14Z,17Z)-OH(12)); PA(18:2(9Z,11Z)/20:5(5Z,8Z,11Z,14Z,16E)-OH(18)); PA(18:2(9Z,11Z)/20:5(5Z,8Z,11Z,14Z,16E)-OH(18R)); PA(18:2(9Z,11Z)/20:5(6E,8Z,11Z,14Z,17Z)-OH(5)); PA(18:2(9Z,11Z)/20:5(7Z,9Z,11E,13E,17Z)-3OH(5,6,15)); PA(18:2(9Z,11Z)/22:5(4Z,7Z,10Z,13Z,19Z)-O(16,17)); PA(18:2(9Z,11Z)/22:6(4Z,7Z,10Z,12E,16Z,19Z)-OH(14)); PA(18:2(9Z,11Z)/22:6(4Z,7Z,10Z,13E,15E,19Z)-OH(17)); PA(18:2(9Z,11Z)/22:6(4Z,7Z,11E,13Z,15E,19Z)-2OH(10S,17)); PA(18:2(9Z,11Z)/22:6(4Z,8Z,10Z,13Z,16Z,19Z)-OH(7)); PA(18:2(9Z,11Z)/22:6(5Z,7Z,10Z,13Z,16Z,19Z)-OH(4)); PA(18:2(9Z,11Z)/22:6(5Z,8E,10Z,13Z,15E,19Z)-2OH(7S, 17S)); PA(18:2(9Z,11Z)/5-iso PGF2VI); PA(18:2(9Z,11Z)/6 keto-PGF1alpha); PA(18:2(9Z,11Z)/LTE4); PA(18:2(9Z,11Z)/PGD1); PA(18:2(9Z,11Z)/PGD2); PA(18:2(9Z,11Z)/PGE1); PA(18:2(9Z,11Z)/PGE2); PA(18:2(9Z,11Z)/PGF1alpha); PA(18:2(9Z,11Z)/PGF2alpha); PA(18:2(9Z,11Z)/PGJ2); PA(18:2(9Z,11Z)/TXB2); PA(18:2(9Z,12Z)/14:0); PA(18:2(9Z,12Z)/14:1(9Z)); PA(18:2(9Z,12Z)/15:0); PA(18:2(9Z,12Z)/16:0); PA(18:2(9Z,12Z)/16:1(9Z)); PA(18:2(9Z,12Z)/18:0); PA(18:2(9Z,12Z)/18:1(11Z)); PA(18:2(9Z,12Z)/18:1(12Z)-2OH(9,10)); PA(18:2(9Z,12Z)/18:1(12Z)-O(9S,10R)); PA(18:2(9Z,12Z)/18:1(9Z)); PA(18:2(9Z,12Z)/18:1(9Z)-O(12,13)); PA(18:2(9Z,12Z)/18:2(10E,12Z)+=O(9)); PA(18:2(9Z,12Z)/18:2(9Z,11E)+=O(13)); PA(18:2(9Z,12Z)/18:2(9Z,12Z)); PA(18:2(9Z,12Z)/18:3(10,12,15)-OH(9)); PA(18:2(9Z,12Z)/18:3(6Z,9Z,12Z)); PA(18:2(9Z,12Z)/18:3(9,11,15)-OH(13)); PA(18:2(9Z,12Z)/18:3(9Z,12Z,15Z)); PA(18:2(9Z,12Z)/18:4(6Z,9Z,12Z,15Z)); PA(18:2(9Z,12Z)/20:0); PA(18:2(9Z,12Z)/20:1(11Z)); PA(18:2(9Z,12Z)/20:2(11Z,14Z)); PA(18:2(9Z,12Z)/20:3(5Z,11Z,14Z)-O(8,9)); PA(18:2(9Z,12Z)/20:3(5Z,8Z,11Z)); PA(18:2(9Z,12Z)/20:3(5Z,8Z,11Z)-O(14R,15S)); PA(18:2(9Z,12Z)/20:3(5Z,8Z,14Z)-O(11S,12R)); PA(18:2(9Z,12Z)/20:3(6,8,11)-OH(5)); PA(18:2(9Z,12Z)/20:3(8Z,11Z,14Z)); PA(18:2(9Z,12Z)/20:3(8Z,11Z,14Z)-2OH(5,6)); PA(18:2(9Z,12Z)/20:3(8Z,11Z,14Z)-O(5,6)); PA(18:2(9Z,12Z)/20:4(5E,8Z,12Z,14Z)-OH(11R)); PA(18:2(9Z,12Z)/20:4(5Z,7E,11Z,14Z)-OH(9)); PA(18:2(9Z,12Z)/20:4(5Z,8Z,10E,14Z)-OH(12S)); PA(18:2(9Z,12Z)/20:4(5Z,8Z,11Z,13E)+=O(15)); PA(18:2(9Z,12Z)/20:4(5Z,8Z,11Z,13E)-OH(15S)); PA(18:2(9Z,12Z)/20:4(5Z,8Z,11Z,14Z)); PA(18:2(9Z,12Z)/20:4(5Z,8Z,11Z,14Z)-OH(16R)); PA(18:2(9Z,12Z)/20:4(5Z,8Z,11Z,14Z)-OH(17)); PA(18:2(9Z,12Z)/20:4(5Z,8Z,11Z,14Z)-OH(18R)); PA(18:2(9Z,12Z)/20:4(5Z,8Z,11Z,14Z)-OH(19S)); PA(18:2(9Z,12Z)/20:4(5Z,8Z,11Z,14Z)-OH(20)); PA(18:2(9Z,12Z)/20:4(6E,8Z,11Z,13E)-2OH(5S,15S)); PA(18:2(9Z,12Z)/20:4(6E,8Z,11Z,14Z)+=O(5)); PA(18:2(9Z,12Z)/20:4(6E,8Z,11Z,14Z)-OH(5S)); PA(18:2(9Z,12Z)/20:4(6Z,8E,10E,14Z)-2OH(5S,12R)); PA(18:2(9Z,12Z)/20:4(7E,9E,11Z,13E)-3OH(5S,6R,15S)); PA(18:2(9Z,12Z)/20:4(8Z,11Z,14Z,17Z)); PA(18:2(9Z,12Z)/20:4(8Z,11Z,14Z,17Z)-2OH(5S,6R)); PA(18:2(9Z,12Z)/20:5(5Z,8Z,10E,14Z,17Z)-OH(12)); PA(18:2(9Z,12Z)/20:5(5Z,8Z,11Z,14Z,16E)-OH(18)); PA(18:2(9Z,12Z)/20:5(5Z,8Z,11Z,14Z,16E)-OH(18R)); PA(18:2(9Z,12Z)/20:5(5Z,8Z,11Z,14Z,17Z)); PA(18:2(9Z,12Z)/20:5(6E,8Z,11Z,14Z,17Z)-OH(5)); PA(18:2(9Z,12Z)/20:5(7Z,9Z,11E,13E,17Z)-3OH(5,6,15)); PA(18:2(9Z,12Z)/22:0); PA(18:2(9Z,12Z)/22:1(13Z)); PA(18:2(9Z,12Z)/22:2(13Z,16Z)); PA(18:2(9Z,12Z)/22:4(7Z,10Z,13Z,16Z)); PA(18:2(9Z,12Z)/22:5(4Z,7Z,10Z,13Z,16Z)); PA(18:2(9Z,12Z)/22:5(4Z,7Z,10Z,13Z,19Z)-O(16,17)); PA(18:2(9Z,12Z)/22:5(7Z,10Z,13Z,16Z,19Z)); PA(18:2(9Z,12Z)/22:6(4Z,7Z,10Z,12E,16Z,19Z)-OH(14)); PA(18:2(9Z,12Z)/22:6(4Z,7Z,10Z,13E,15E,19Z)-OH(17)); PA(18:2(9Z,12Z)/22:6(4Z,7Z,10Z,13Z,16Z,19Z)); PA(18:2(9Z,12Z)/22:6(4Z,7Z,11E,13Z,15E,19Z)-2OH(10S,17)); PA(18:2(9Z,12Z)/22:6(4Z,8Z,10Z,13Z,16Z,19Z)-OH(7)); PA(18:2(9Z,12Z)/22:6(5Z,7Z,10Z,13Z,16Z,19Z)-OH(4)); PA(18:2(9Z,12Z)/22:6(5Z,8E,10Z,13Z,15E,19Z)-2OH(7S, 17S)); PA(18:2(9Z,12Z)/24:0); PA(18:2(9Z,12Z)/24:1(15Z)); PA(18:2(9Z,12Z)/5-iso PGF2VI); PA(18:2(9Z,12Z)/6 keto-PGF1alpha); PA(18:2(9Z,12Z)/LTE4); PA(18:2(9Z,12Z)/PGD1); PA(18:2(9Z,12Z)/PGD2); PA(18:2(9Z,12Z)/PGE1); PA(18:2(9Z,12Z)/PGE2); PA(18:2(9Z,12Z)/PGF1alpha); PA(18:2(9Z,12Z)/PGF2alpha); PA(18:2(9Z,12Z)/PGJ2); PA(18:2(9Z,12Z)/TXB2); PA(18:3(10,12,15)-OH(9)/10:0); PA(18:3(10,12,15)-OH(9)/12:0); PA(18:3(10,12,15)-OH(9)/13:0); PA(18:3(10,12,15)-OH(9)/14:0); PA(18:3(10,12,15)-OH(9)/14:1(9Z)); PA(18:3(10,12,15)-OH(9)/15:0); PA(18:3(10,12,15)-OH(9)/16:0); PA(18:3(10,12,15)-OH(9)/16:1(9Z)); PA(18:3(10,12,15)-OH(9)/17:0); PA(18:3(10,12,15)-OH(9)/18:0); PA(18:3(10,12,15)-OH(9)/18:1(11Z)); PA(18:3(10,12,15)-OH(9)/18:1(9Z)); PA(18:3(10,12,15)-OH(9)/18:2(9Z,11Z)); PA(18:3(10,12,15)-OH(9)/18:2(9Z,12Z)); PA(18:3(10,12,15)-OH(9)/18:3(6Z,9Z,12Z)); PA(18:3(10,12,15)-OH(9)/18:3(9Z,12Z,15Z)); PA(18:3(10,12,15)-OH(9)/18:4(6Z,9Z,12Z,15Z)); PA(18:3(10,12,15)-OH(9)/19:0); PA(18:3(10,12,15)-OH(9)/19:2(10Z,13Z)); PA(18:3(10,12,15)-OH(9)/20:0); PA(18:3(10,12,15)-OH(9)/20:1(11Z)); PA(18:3(10,12,15)-OH(9)/20:2(11Z,14Z)); PA(18:3(10,12,15)-OH(9)/20:3(5Z,8Z,11Z)); PA(18:3(10,12,15)-OH(9)/20:3(8Z,11Z,14Z)); PA(18:3(10,12,15)-OH(9)/20:4(5Z,8Z,11Z,14Z)); PA(18:3(10,12,15)-OH(9)/20:4(8Z,11Z,14Z,17Z)); PA(18:3(10,12,15)-OH(9)/20:5(5Z,8Z,11Z,14Z,17Z)); PA(18:3(10,12,15)-OH(9)/21:0); PA(18:3(10,12,15)-OH(9)/22:0); PA(18:3(10,12,15)-OH(9)/22:1(13Z)); PA(18:3(10,12,15)-OH(9)/22:2(13Z,16Z)); PA(18:3(10,12,15)-OH(9)/22:4(7Z,10Z,13Z,16Z)); PA(18:3(10,12,15)-OH(9)/22:5(4Z,7Z,10Z,13Z,16Z)); PA(18:3(10,12,15)-OH(9)/22:5(7Z,10Z,13Z,16Z,19Z)); PA(18:3(10,12,15)-OH(9)/22:6(4Z,7Z,10Z,13Z,16Z,19Z)); PA(18:3(10,12,15)-OH(9)/24:0); PA(18:3(10,12,15)-OH(9)/24:1(15Z)); PA(18:3(10,12,15)-OH(9)/2:0); PA(18:3(10,12,15)-OH(9)/8:0); PA(18:3(10,12,15)-OH(9)/a-13:0); PA(18:3(10,12,15)-OH(9)/a-15:0); PA(18:3(10,12,15)-OH(9)/a-17:0); PA(18:3(10,12,15)-OH(9)/a-21:0); PA(18:3(10,12,15)-OH(9)/a-25:0); PA(18:3(10,12,15)-OH(9)/i-12:0); PA(18:3(10,12,15)-OH(9)/i-13:0); PA(18:3(10,12,15)-OH(9)/i-14:0); PA(18:3(10,12,15)-OH(9)/i-15:0); PA(18:3(10,12,15)-OH(9)/i-16:0); PA(18:3(10,12,15)-OH(9)/i-17:0); PA(18:3(10,12,15)-OH(9)/i-18:0); PA(18:3(10,12,15)-OH(9)/i-19:0); PA(18:3(10,12,15)-OH(9)/i-20:0); PA(18:3(10,12,15)-OH(9)/i-21:0); PA(18:3(10,12,15)-OH(9)/i-22:0); PA(18:3(10,12,15)-OH(9)/i-24:0); PA(18:3(10,12,15)-OH(9)/P-16:0); PA(18:3(6Z,9Z,12Z)/14:0); PA(18:3(6Z,9Z,12Z)/14:1(9Z)); PA(18:3(6Z,9Z,12Z)/15:0); PA(18:3(6Z,9Z,12Z)/16:0); PA(18:3(6Z,9Z,12Z)/16:1(9Z)); PA(18:3(6Z,9Z,12Z)/18:0); PA(18:3(6Z,9Z,12Z)/18:1(11Z)); PA(18:3(6Z,9Z,12Z)/18:1(12Z)-2OH(9,10)); PA(18:3(6Z,9Z,12Z)/18:1(12Z)-O(9S,10R)); PA(18:3(6Z,9Z,12Z)/18:1(9Z)); PA(18:3(6Z,9Z,12Z)/18:1(9Z)-O(12,13)); PA(18:3(6Z,9Z,12Z)/18:2(10E,12Z)+=O(9)); PA(18:3(6Z,9Z,12Z)/18:2(9Z,11E)+=O(13)); PA(18:3(6Z,9Z,12Z)/18:2(9Z,12Z)); PA(18:3(6Z,9Z,12Z)/18:3(10,12,15)-OH(9)); PA(18:3(6Z,9Z,12Z)/18:3(6Z,9Z,12Z)); PA(18:3(6Z,9Z,12Z)/18:3(9Z,12Z,15Z)); PA(18:3(6Z,9Z,12Z)/18:4(6Z,9Z,12Z,15Z)); PA(18:3(6Z,9Z,12Z)/20:0); PA(18:3(6Z,9Z,12Z)/20:1(11Z)); PA(18:3(6Z,9Z,12Z)/20:2(11Z,14Z)); PA(18:3(6Z,9Z,12Z)/20:3(5Z,11Z,14Z)-O(8,9)); PA(18:3(6Z,9Z,12Z)/20:3(5Z,8Z,11Z)); PA(18:3(6Z,9Z,12Z)/20:3(5Z,8Z,11Z)-O(14R,15S)); PA(18:3(6Z,9Z,12Z)/20:3(5Z,8Z,14Z)-O(11S,12R)); PA(18:3(6Z,9Z,12Z)/20:3(6,8,11)-OH(5)); PA(18:3(6Z,9Z,12Z)/20:3(8Z,11Z,14Z)); PA(18:3(6Z,9Z,12Z)/20:3(8Z,11Z,14Z)-2OH(5,6)); PA(18:3(6Z,9Z,12Z)/20:3(8Z,11Z,14Z)-O(5,6)); PA(18:3(6Z,9Z,12Z)/20:4(5E,8Z,12Z,14Z)-OH(11R)); PA(18:3(6Z,9Z,12Z)/20:4(5Z,7E,11Z,14Z)-OH(9)); PA(18:3(6Z,9Z,12Z)/20:4(5Z,8Z,10E,14Z)-OH(12S)); PA(18:3(6Z,9Z,12Z)/20:4(5Z,8Z,11Z,13E)+=O(15)); PA(18:3(6Z,9Z,12Z)/20:4(5Z,8Z,11Z,13E)-OH(15S)); PA(18:3(6Z,9Z,12Z)/20:4(5Z,8Z,11Z,14Z)); PA(18:3(6Z,9Z,12Z)/20:4(5Z,8Z,11Z,14Z)-OH(16R)); PA(18:3(6Z,9Z,12Z)/20:4(5Z,8Z,11Z,14Z)-OH(17)); PA(18:3(6Z,9Z,12Z)/20:4(5Z,8Z,11Z,14Z)-OH(18R)); PA(18:3(6Z,9Z,12Z)/20:4(5Z,8Z,11Z,14Z)-OH(19S)); PA(18:3(6Z,9Z,12Z)/20:4(5Z,8Z,11Z,14Z)-OH(20)); PA(18:3(6Z,9Z,12Z)/20:4(6E,8Z,11Z,13E)-2OH(5S,15S)); PA(18:3(6Z,9Z,12Z)/20:4(6E,8Z,11Z,14Z)+=O(5)); PA(18:3(6Z,9Z,12Z)/20:4(6E,8Z,11Z,14Z)-OH(5S)); PA(18:3(6Z,9Z,12Z)/20:4(6Z,8E,10E,14Z)-2OH(5S,12R)); PA(18:3(6Z,9Z,12Z)/20:4(7E,9E,11Z,13E)-3OH(5S,6R,15S)); PA(18:3(6Z,9Z,12Z)/20:4(8Z,11Z,14Z,17Z)); PA(18:3(6Z,9Z,12Z)/20:4(8Z,11Z,14Z,17Z)-2OH(5S,6R)); PA(18:3(6Z,9Z,12Z)/20:5(5Z,8Z,10E,14Z,17Z)-OH(12)); PA(18:3(6Z,9Z,12Z)/20:5(5Z,8Z,11Z,14Z,16E)-OH(18)); PA(18:3(6Z,9Z,12Z)/20:5(5Z,8Z,11Z,14Z,16E)-OH(18R)); PA(18:3(6Z,9Z,12Z)/20:5(5Z,8Z,11Z,14Z,17Z)); PA(18:3(6Z,9Z,12Z)/20:5(6E,8Z,11Z,14Z,17Z)-OH(5)); PA(18:3(6Z,9Z,12Z)/20:5(7Z,9Z,11E,13E,17Z)-3OH(5,6,15)); PA(18:3(6Z,9Z,12Z)/22:0); PA(18:3(6Z,9Z,12Z)/22:1(13Z)); PA(18:3(6Z,9Z,12Z)/22:2(13Z,16Z)); PA(18:3(6Z,9Z,12Z)/22:4(7Z,10Z,13Z,16Z)); PA(18:3(6Z,9Z,12Z)/22:5(4Z,7Z,10Z,13Z,16Z)); PA(18:3(6Z,9Z,12Z)/22:5(4Z,7Z,10Z,13Z,19Z)-O(16,17)); PA(18:3(6Z,9Z,12Z)/22:5(7Z,10Z,13Z,16Z,19Z)); PA(18:3(6Z,9Z,12Z)/22:6(4Z,7Z,10Z,12E,16Z,19Z)-OH(14)); PA(18:3(6Z,9Z,12Z)/22:6(4Z,7Z,10Z,13E,15E,19Z)-OH(17)); PA(18:3(6Z,9Z,12Z)/22:6(4Z,7Z,10Z,13Z,16Z,19Z)); PA(18:3(6Z,9Z,12Z)/22:6(4Z,7Z,11E,13Z,15E,19Z)-2OH(10S,17)); PA(18:3(6Z,9Z,12Z)/22:6(4Z,8Z,10Z,13Z,16Z,19Z)-OH(7)); PA(18:3(6Z,9Z,12Z)/22:6(5Z,7Z,10Z,13Z,16Z,19Z)-OH(4)); PA(18:3(6Z,9Z,12Z)/22:6(5Z,8E,10Z,13Z,15E,19Z)-2OH(7S, 17S)); PA(18:3(6Z,9Z,12Z)/24:0); PA(18:3(6Z,9Z,12Z)/24:1(15Z)); PA(18:3(6Z,9Z,12Z)/5-iso PGF2VI); PA(18:3(6Z,9Z,12Z)/6 keto-PGF1alpha); PA(18:3(6Z,9Z,12Z)/LTE4); PA(18:3(6Z,9Z,12Z)/PGD1); PA(18:3(6Z,9Z,12Z)/PGD2); PA(18:3(6Z,9Z,12Z)/PGE1); PA(18:3(6Z,9Z,12Z)/PGE2); PA(18:3(6Z,9Z,12Z)/PGF1alpha); PA(18:3(6Z,9Z,12Z)/PGF2alpha); PA(18:3(6Z,9Z,12Z)/PGJ2); PA(18:3(6Z,9Z,12Z)/TXB2); PA(18:3(9,11,15)-OH(13)/10:0); PA(18:3(9,11,15)-OH(13)/12:0); PA(18:3(9,11,15)-OH(13)/13:0); PA(18:3(9,11,15)-OH(13)/14:0); PA(18:3(9,11,15)-OH(13)/14:1(9Z)); PA(18:3(9,11,15)-OH(13)/15:0); PA(18:3(9,11,15)-OH(13)/16:0); PA(18:3(9,11,15)-OH(13)/16:1(9Z)); PA(18:3(9,11,15)-OH(13)/17:0); PA(18:3(9,11,15)-OH(13)/18:0); PA(18:3(9,11,15)-OH(13)/18:1(11Z)); PA(18:3(9,11,15)-OH(13)/18:1(9Z)); PA(18:3(9,11,15)-OH(13)/18:2(9Z,11Z)); PA(18:3(9,11,15)-OH(13)/18:2(9Z,12Z)); PA(18:3(9,11,15)-OH(13)/18:3(6Z,9Z,12Z)); PA(18:3(9,11,15)-OH(13)/18:3(9Z,12Z,15Z)); PA(18:3(9,11,15)-OH(13)/18:4(6Z,9Z,12Z,15Z)); PA(18:3(9,11,15)-OH(13)/19:0); PA(18:3(9,11,15)-OH(13)/19:2(10Z,13Z)); PA(18:3(9,11,15)-OH(13)/20:0); PA(18:3(9,11,15)-OH(13)/20:1(11Z)); PA(18:3(9,11,15)-OH(13)/20:2(11Z,14Z)); PA(18:3(9,11,15)-OH(13)/20:3(5Z,8Z,11Z)); PA(18:3(9,11,15)-OH(13)/20:3(8Z,11Z,14Z)); PA(18:3(9,11,15)-OH(13)/20:4(5Z,8Z,11Z,14Z)); PA(18:3(9,11,15)-OH(13)/20:4(8Z,11Z,14Z,17Z)); PA(18:3(9,11,15)-OH(13)/20:5(5Z,8Z,11Z,14Z,17Z)); PA(18:3(9,11,15)-OH(13)/21:0); PA(18:3(9,11,15)-OH(13)/22:0); PA(18:3(9,11,15)-OH(13)/22:1(13Z)); PA(18:3(9,11,15)-OH(13)/22:2(13Z,16Z)); PA(18:3(9,11,15)-OH(13)/22:4(7Z,10Z,13Z,16Z)); PA(18:3(9,11,15)-OH(13)/22:5(4Z,7Z,10Z,13Z,16Z)); PA(18:3(9,11,15)-OH(13)/22:5(7Z,10Z,13Z,16Z,19Z)); PA(18:3(9,11,15)-OH(13)/22:6(4Z,7Z,10Z,13Z,16Z,19Z)); PA(18:3(9,11,15)-OH(13)/24:0); PA(18:3(9,11,15)-OH(13)/24:1(15Z)); PA(18:3(9,11,15)-OH(13)/2:0); PA(18:3(9,11,15)-OH(13)/8:0); PA(18:3(9,11,15)-OH(13)/a-13:0); PA(18:3(9,11,15)-OH(13)/a-15:0); PA(18:3(9,11,15)-OH(13)/a-17:0); PA(18:3(9,11,15)-OH(13)/a-21:0); PA(18:3(9,11,15)-OH(13)/a-25:0); PA(18:3(9,11,15)-OH(13)/i-12:0); PA(18:3(9,11,15)-OH(13)/i-13:0); PA(18:3(9,11,15)-OH(13)/i-14:0); PA(18:3(9,11,15)-OH(13)/i-15:0); PA(18:3(9,11,15)-OH(13)/i-16:0); PA(18:3(9,11,15)-OH(13)/i-17:0); PA(18:3(9,11,15)-OH(13)/i-18:0); PA(18:3(9,11,15)-OH(13)/i-19:0); PA(18:3(9,11,15)-OH(13)/i-20:0); PA(18:3(9,11,15)-OH(13)/i-21:0); PA(18:3(9,11,15)-OH(13)/i-22:0); PA(18:3(9,11,15)-OH(13)/i-24:0); PA(18:3(9,11,15)-OH(13)/P-16:0); PA(18:3(9Z,12Z,15Z)/14:0); PA(18:3(9Z,12Z,15Z)/14:1(9Z)); PA(18:3(9Z,12Z,15Z)/15:0); PA(18:3(9Z,12Z,15Z)/16:0); PA(18:3(9Z,12Z,15Z)/16:1(9Z)); PA(18:3(9Z,12Z,15Z)/18:0); PA(18:3(9Z,12Z,15Z)/18:1(11Z)); PA(18:3(9Z,12Z,15Z)/18:1(12Z)-2OH(9,10)); PA(18:3(9Z,12Z,15Z)/18:1(12Z)-O(9S,10R)); PA(18:3(9Z,12Z,15Z)/18:1(9Z)); PA(18:3(9Z,12Z,15Z)/18:1(9Z)-O(12,13)); PA(18:3(9Z,12Z,15Z)/18:2(10E,12Z)+=O(9)); PA(18:3(9Z,12Z,15Z)/18:2(9Z,11E)+=O(13)); PA(18:3(9Z,12Z,15Z)/18:2(9Z,12Z)); PA(18:3(9Z,12Z,15Z)/18:3(10,12,15)-OH(9)); PA(18:3(9Z,12Z,15Z)/18:3(6Z,9Z,12Z)); PA(18:3(9Z,12Z,15Z)/18:3(9,11,15)-OH(13)); PA(18:3(9Z,12Z,15Z)/18:3(9Z,12Z,15Z)); PA(18:3(9Z,12Z,15Z)/18:4(6Z,9Z,12Z,15Z)); PA(18:3(9Z,12Z,15Z)/20:0); PA(18:3(9Z,12Z,15Z)/20:1(11Z)); PA(18:3(9Z,12Z,15Z)/20:2(11Z,14Z)); PA(18:3(9Z,12Z,15Z)/20:3(5Z,11Z,14Z)-O(8,9)); PA(18:3(9Z,12Z,15Z)/20:3(5Z,8Z,11Z)); PA(18:3(9Z,12Z,15Z)/20:3(5Z,8Z,11Z)-O(14R,15S)); PA(18:3(9Z,12Z,15Z)/20:3(5Z,8Z,14Z)-O(11S,12R)); PA(18:3(9Z,12Z,15Z)/20:3(6,8,11)-OH(5)); PA(18:3(9Z,12Z,15Z)/20:3(8Z,11Z,14Z)); PA(18:3(9Z,12Z,15Z)/20:3(8Z,11Z,14Z)-2OH(5,6)); PA(18:3(9Z,12Z,15Z)/20:3(8Z,11Z,14Z)-O(5,6)); PA(18:3(9Z,12Z,15Z)/20:4(5E,8Z,12Z,14Z)-OH(11R)); PA(18:3(9Z,12Z,15Z)/20:4(5Z,7E,11Z,14Z)-OH(9)); PA(18:3(9Z,12Z,15Z)/20:4(5Z,8Z,10E,14Z)-OH(12S)); PA(18:3(9Z,12Z,15Z)/20:4(5Z,8Z,11Z,13E)+=O(15)); PA(18:3(9Z,12Z,15Z)/20:4(5Z,8Z,11Z,13E)-OH(15S)); PA(18:3(9Z,12Z,15Z)/20:4(5Z,8Z,11Z,14Z)); PA(18:3(9Z,12Z,15Z)/20:4(5Z,8Z,11Z,14Z)-OH(16R)); PA(18:3(9Z,12Z,15Z)/20:4(5Z,8Z,11Z,14Z)-OH(17)); PA(18:3(9Z,12Z,15Z)/20:4(5Z,8Z,11Z,14Z)-OH(18R)); PA(18:3(9Z,12Z,15Z)/20:4(5Z,8Z,11Z,14Z)-OH(19S)); PA(18:3(9Z,12Z,15Z)/20:4(5Z,8Z,11Z,14Z)-OH(20)); PA(18:3(9Z,12Z,15Z)/20:4(6E,8Z,11Z,13E)-2OH(5S,15S)); PA(18:3(9Z,12Z,15Z)/20:4(6E,8Z,11Z,14Z)+=O(5)); PA(18:3(9Z,12Z,15Z)/20:4(6E,8Z,11Z,14Z)-OH(5S)); PA(18:3(9Z,12Z,15Z)/20:4(6Z,8E,10E,14Z)-2OH(5S,12R)); PA(18:3(9Z,12Z,15Z)/20:4(7E,9E,11Z,13E)-3OH(5S,6R,15S)); PA(18:3(9Z,12Z,15Z)/20:4(8Z,11Z,14Z,17Z)); PA(18:3(9Z,12Z,15Z)/20:4(8Z,11Z,14Z,17Z)-2OH(5S,6R)); PA(18:3(9Z,12Z,15Z)/20:5(5Z,8Z,10E,14Z,17Z)-OH(12)); PA(18:3(9Z,12Z,15Z)/20:5(5Z,8Z,11Z,14Z,16E)-OH(18)); PA(18:3(9Z,12Z,15Z)/20:5(5Z,8Z,11Z,14Z,16E)-OH(18R)); PA(18:3(9Z,12Z,15Z)/20:5(5Z,8Z,11Z,14Z,17Z)); PA(18:3(9Z,12Z,15Z)/20:5(6E,8Z,11Z,14Z,17Z)-OH(5)); PA(18:3(9Z,12Z,15Z)/20:5(7Z,9Z,11E,13E,17Z)-3OH(5,6,15)); PA(18:3(9Z,12Z,15Z)/22:0); PA(18:3(9Z,12Z,15Z)/22:1(13Z)); PA(18:3(9Z,12Z,15Z)/22:2(13Z,16Z)); PA(18:3(9Z,12Z,15Z)/22:4(7Z,10Z,13Z,16Z)); PA(18:3(9Z,12Z,15Z)/22:5(4Z,7Z,10Z,13Z,16Z)); PA(18:3(9Z,12Z,15Z)/22:5(4Z,7Z,10Z,13Z,19Z)-O(16,17)); PA(18:3(9Z,12Z,15Z)/22:5(7Z,10Z,13Z,16Z,19Z)); PA(18:3(9Z,12Z,15Z)/22:6(4Z,7Z,10Z,12E,16Z,19Z)-OH(14)); PA(18:3(9Z,12Z,15Z)/22:6(4Z,7Z,10Z,13E,15E,19Z)-OH(17)); PA(18:3(9Z,12Z,15Z)/22:6(4Z,7Z,10Z,13Z,16Z,19Z)); PA(18:3(9Z,12Z,15Z)/22:6(4Z,7Z,11E,13Z,15E,19Z)-2OH(10S,17)); PA(18:3(9Z,12Z,15Z)/22:6(4Z,8Z,10Z,13Z,16Z,19Z)-OH(7)); PA(18:3(9Z,12Z,15Z)/22:6(5Z,7Z,10Z,13Z,16Z,19Z)-OH(4)); PA(18:3(9Z,12Z,15Z)/22:6(5Z,8E,10Z,13Z,15E,19Z)-2OH(7S, 17S)); PA(18:3(9Z,12Z,15Z)/24:0); PA(18:3(9Z,12Z,15Z)/24:1(15Z)); PA(18:3(9Z,12Z,15Z)/5-iso PGF2VI); PA(18:3(9Z,12Z,15Z)/6 keto-PGF1alpha); PA(18:3(9Z,12Z,15Z)/LTE4); PA(18:3(9Z,12Z,15Z)/PGD1); PA(18:3(9Z,12Z,15Z)/PGD2); PA(18:3(9Z,12Z,15Z)/PGE1); PA(18:3(9Z,12Z,15Z)/PGE2); PA(18:3(9Z,12Z,15Z)/PGF1alpha); PA(18:3(9Z,12Z,15Z)/PGF2alpha); PA(18:3(9Z,12Z,15Z)/PGJ2); PA(18:3(9Z,12Z,15Z)/TXB2); PA(18:4(6Z,9Z,12Z,15Z)/14:0); PA(18:4(6Z,9Z,12Z,15Z)/14:1(9Z)); PA(18:4(6Z,9Z,12Z,15Z)/15:0); PA(18:4(6Z,9Z,12Z,15Z)/16:0); PA(18:4(6Z,9Z,12Z,15Z)/16:1(9Z)); PA(18:4(6Z,9Z,12Z,15Z)/18:0); PA(18:4(6Z,9Z,12Z,15Z)/18:1(11Z)); PA(18:4(6Z,9Z,12Z,15Z)/18:1(12Z)-2OH(9,10)); PA(18:4(6Z,9Z,12Z,15Z)/18:1(12Z)-O(9S,10R)); PA(18:4(6Z,9Z,12Z,15Z)/18:1(9Z)); PA(18:4(6Z,9Z,12Z,15Z)/18:1(9Z)-O(12,13)); PA(18:4(6Z,9Z,12Z,15Z)/18:2(10E,12Z)+=O(9)); PA(18:4(6Z,9Z,12Z,15Z)/18:2(9Z,11E)+=O(13)); PA(18:4(6Z,9Z,12Z,15Z)/18:2(9Z,12Z)); PA(18:4(6Z,9Z,12Z,15Z)/18:3(10,12,15)-OH(9)); PA(18:4(6Z,9Z,12Z,15Z)/18:3(6Z,9Z,12Z)); PA(18:4(6Z,9Z,12Z,15Z)/18:3(9,11,15)-OH(13)); PA(18:4(6Z,9Z,12Z,15Z)/18:3(9Z,12Z,15Z)); PA(18:4(6Z,9Z,12Z,15Z)/18:4(6Z,9Z,12Z,15Z)); PA(18:4(6Z,9Z,12Z,15Z)/20:0); PA(18:4(6Z,9Z,12Z,15Z)/20:1(11Z)); PA(18:4(6Z,9Z,12Z,15Z)/20:2(11Z,14Z)); PA(18:4(6Z,9Z,12Z,15Z)/20:3(5Z,11Z,14Z)-O(8,9)); PA(18:4(6Z,9Z,12Z,15Z)/20:3(5Z,8Z,11Z)); PA(18:4(6Z,9Z,12Z,15Z)/20:3(5Z,8Z,11Z)-O(14R,15S)); PA(18:4(6Z,9Z,12Z,15Z)/20:3(5Z,8Z,14Z)-O(11S,12R)); PA(18:4(6Z,9Z,12Z,15Z)/20:3(6,8,11)-OH(5)); PA(18:4(6Z,9Z,12Z,15Z)/20:3(8Z,11Z,14Z)); PA(18:4(6Z,9Z,12Z,15Z)/20:3(8Z,11Z,14Z)-2OH(5,6)); PA(18:4(6Z,9Z,12Z,15Z)/20:3(8Z,11Z,14Z)-O(5,6)); PA(18:4(6Z,9Z,12Z,15Z)/20:4(5E,8Z,12Z,14Z)-OH(11R)); PA(18:4(6Z,9Z,12Z,15Z)/20:4(5Z,7E,11Z,14Z)-OH(9)); PA(18:4(6Z,9Z,12Z,15Z)/20:4(5Z,8Z,10E,14Z)-OH(12S)); PA(18:4(6Z,9Z,12Z,15Z)/20:4(5Z,8Z,11Z,13E)+=O(15)); PA(18:4(6Z,9Z,12Z,15Z)/20:4(5Z,8Z,11Z,13E)-OH(15S)); PA(18:4(6Z,9Z,12Z,15Z)/20:4(5Z,8Z,11Z,14Z)); PA(18:4(6Z,9Z,12Z,15Z)/20:4(5Z,8Z,11Z,14Z)-OH(16R)); PA(18:4(6Z,9Z,12Z,15Z)/20:4(5Z,8Z,11Z,14Z)-OH(17)); PA(18:4(6Z,9Z,12Z,15Z)/20:4(5Z,8Z,11Z,14Z)-OH(18R)); PA(18:4(6Z,9Z,12Z,15Z)/20:4(5Z,8Z,11Z,14Z)-OH(19S)); PA(18:4(6Z,9Z,12Z,15Z)/20:4(5Z,8Z,11Z,14Z)-OH(20)); PA(18:4(6Z,9Z,12Z,15Z)/20:4(6E,8Z,11Z,13E)-2OH(5S,15S)); PA(18:4(6Z,9Z,12Z,15Z)/20:4(6E,8Z,11Z,14Z)+=O(5)); PA(18:4(6Z,9Z,12Z,15Z)/20:4(6E,8Z,11Z,14Z)-OH(5S)); PA(18:4(6Z,9Z,12Z,15Z)/20:4(6Z,8E,10E,14Z)-2OH(5S,12R)); PA(18:4(6Z,9Z,12Z,15Z)/20:4(7E,9E,11Z,13E)-3OH(5S,6R,15S)); PA(18:4(6Z,9Z,12Z,15Z)/20:4(8Z,11Z,14Z,17Z)); PA(18:4(6Z,9Z,12Z,15Z)/20:4(8Z,11Z,14Z,17Z)-2OH(5S,6R)); PA(18:4(6Z,9Z,12Z,15Z)/20:5(5Z,8Z,10E,14Z,17Z)-OH(12)); PA(18:4(6Z,9Z,12Z,15Z)/20:5(5Z,8Z,11Z,14Z,16E)-OH(18)); PA(18:4(6Z,9Z,12Z,15Z)/20:5(5Z,8Z,11Z,14Z,16E)-OH(18R)); PA(18:4(6Z,9Z,12Z,15Z)/20:5(5Z,8Z,11Z,14Z,17Z)); PA(18:4(6Z,9Z,12Z,15Z)/20:5(6E,8Z,11Z,14Z,17Z)-OH(5)); PA(18:4(6Z,9Z,12Z,15Z)/20:5(7Z,9Z,11E,13E,17Z)-3OH(5,6,15)); PA(18:4(6Z,9Z,12Z,15Z)/22:0); PA(18:4(6Z,9Z,12Z,15Z)/22:1(13Z)); PA(18:4(6Z,9Z,12Z,15Z)/22:2(13Z,16Z)); PA(18:4(6Z,9Z,12Z,15Z)/22:4(7Z,10Z,13Z,16Z)); PA(18:4(6Z,9Z,12Z,15Z)/22:5(4Z,7Z,10Z,13Z,16Z)); PA(18:4(6Z,9Z,12Z,15Z)/22:5(4Z,7Z,10Z,13Z,19Z)-O(16,17)); PA(18:4(6Z,9Z,12Z,15Z)/22:5(7Z,10Z,13Z,16Z,19Z)); PA(18:4(6Z,9Z,12Z,15Z)/22:6(4Z,7Z,10Z,12E,16Z,19Z)-OH(14)); PA(18:4(6Z,9Z,12Z,15Z)/22:6(4Z,7Z,10Z,13E,15E,19Z)-OH(17)); PA(18:4(6Z,9Z,12Z,15Z)/22:6(4Z,7Z,10Z,13Z,16Z,19Z)); PA(18:4(6Z,9Z,12Z,15Z)/22:6(4Z,7Z,11E,13Z,15E,19Z)-2OH(10S,17)); PA(18:4(6Z,9Z,12Z,15Z)/22:6(4Z,8Z,10Z,13Z,16Z,19Z)-OH(7)); PA(18:4(6Z,9Z,12Z,15Z)/22:6(5Z,7Z,10Z,13Z,16Z,19Z)-OH(4)); PA(18:4(6Z,9Z,12Z,15Z)/22:6(5Z,8E,10Z,13Z,15E,19Z)-2OH(7S, 17S)); PA(18:4(6Z,9Z,12Z,15Z)/24:0); PA(18:4(6Z,9Z,12Z,15Z)/24:1(15Z)); PA(18:4(6Z,9Z,12Z,15Z)/5-iso PGF2VI); PA(18:4(6Z,9Z,12Z,15Z)/6 keto-PGF1alpha); PA(18:4(6Z,9Z,12Z,15Z)/LTE4); PA(18:4(6Z,9Z,12Z,15Z)/PGD1); PA(18:4(6Z,9Z,12Z,15Z)/PGD2); PA(18:4(6Z,9Z,12Z,15Z)/PGE1); PA(18:4(6Z,9Z,12Z,15Z)/PGE2); PA(18:4(6Z,9Z,12Z,15Z)/PGF1alpha); PA(18:4(6Z,9Z,12Z,15Z)/PGF2alpha); PA(18:4(6Z,9Z,12Z,15Z)/PGJ2); PA(18:4(6Z,9Z,12Z,15Z)/TXB2); PA(19:0/18:1(12Z)-2OH(9,10)); PA(19:0/18:1(12Z)-O(9S,10R)); PA(19:0/18:1(9Z)-O(12,13)); PA(19:0/18:2(10E,12Z)+=O(9)); PA(19:0/18:2(9Z,11E)+=O(13)); PA(19:0/18:3(10,12,15)-OH(9)); PA(19:0/18:3(9,11,15)-OH(13)); PA(19:0/19:0); PA(19:0/20:0); PA(19:0/20:3(5Z,11Z,14Z)-O(8,9)); PA(19:0/20:3(5Z,8Z,11Z)-O(14R,15S)); PA(19:0/20:3(5Z,8Z,14Z)-O(11S,12R)); PA(19:0/20:3(6,8,11)-OH(5)); PA(19:0/20:3(8Z,11Z,14Z)-2OH(5,6)); PA(19:0/20:3(8Z,11Z,14Z)-O(5,6)); PA(19:0/20:4(5E,8Z,12Z,14Z)-OH(11R)); PA(19:0/20:4(5Z,7E,11Z,14Z)-OH(9)); PA(19:0/20:4(5Z,8Z,10E,14Z)-OH(12S)); PA(19:0/20:4(5Z,8Z,11Z,13E)+=O(15)); PA(19:0/20:4(5Z,8Z,11Z,13E)-OH(15S)); PA(19:0/20:4(5Z,8Z,11Z,14Z)-OH(16R)); PA(19:0/20:4(5Z,8Z,11Z,14Z)-OH(17)); PA(19:0/20:4(5Z,8Z,11Z,14Z)-OH(18R)); PA(19:0/20:4(5Z,8Z,11Z,14Z)-OH(19S)); PA(19:0/20:4(5Z,8Z,11Z,14Z)-OH(20)); PA(19:0/20:4(6E,8Z,11Z,13E)-2OH(5S,15S)); PA(19:0/20:4(6E,8Z,11Z,14Z)+=O(5)); PA(19:0/20:4(6E,8Z,11Z,14Z)-OH(5S)); PA(19:0/20:4(6Z,8E,10E,14Z)-2OH(5S,12R)); PA(19:0/20:4(7E,9E,11Z,13E)-3OH(5S,6R,15S)); PA(19:0/20:4(8Z,11Z,14Z,17Z)-2OH(5S,6R)); PA(19:0/20:5(5Z,8Z,10E,14Z,17Z)-OH(12)); PA(19:0/20:5(5Z,8Z,11Z,14Z,16E)-OH(18)); PA(19:0/20:5(5Z,8Z,11Z,14Z,16E)-OH(18R)); PA(19:0/20:5(6E,8Z,11Z,14Z,17Z)-OH(5)); PA(19:0/20:5(7Z,9Z,11E,13E,17Z)-3OH(5,6,15)); PA(19:0/21:0); PA(19:0/22:0); PA(19:0/22:5(4Z,7Z,10Z,13Z,19Z)-O(16,17)); PA(19:0/22:6(4Z,7Z,10Z,12E,16Z,19Z)-OH(14)); PA(19:0/22:6(4Z,7Z,10Z,13E,15E,19Z)-OH(17)); PA(19:0/22:6(4Z,7Z,11E,13Z,15E,19Z)-2OH(10S,17))